A KEGG organism pathway
Organism: Aceticella autotrophica (Prokaryotes > Bacteria > Clostridia > Aceticella)
Projected from a reference pathway through KEGG orthologs, so not all of it need apply to this organism.
Only part of this genome's gene assignments is listed here. (part 1 of 2)

Reaction sequence 1
1) Pyruvate <=> (S)-2-Acetolactate. (S)-2-Acetolactate + CO2 <=> 2 Pyruvate (R00226, EC 2.2.1.6). Catalysed by acetolactate synthase I/II/III large subunit: ilvB (ACETAC_00085); acetolactate synthase I/III small subunit: ilvN (ACETAC_00050).
2) (S)-2-Acetolactate <=> 3-Hydroxy-3-methyl-2-oxobutanoic acid (R05071, EC 1.1.1.86). Catalysed by ketol-acid reductoisomerase: ilvC (ACETAC_00055).
3) 3-Hydroxy-3-methyl-2-oxobutanoic acid <=> (R)-2,3-Dihydroxy-3-methylbutanoate. (R)-2,3-Dihydroxy-3-methylbutanoate + NADP+ <=> 3-Hydroxy-3-methyl-2-oxobutanoic acid + NADPH + H+ (R04440, EC 1.1.1.86). Catalysed by ketol-acid reductoisomerase: ilvC.
* Alternative to steps 2-3: (S)-2-Acetolactate => (R)-2,3-Dihydroxy-3-methylbutanoate. (R)-2,3-Dihydroxy-3-methylbutanoate + NADP+ <=> (S)-2-Acetolactate + NADPH + H+ (R04439, EC 1.1.1.86). Catalysed by ketol-acid reductoisomerase: ilvC.
4) (R)-2,3-Dihydroxy-3-methylbutanoate <=> 3-Methyl-2-oxobutanoic acid. (R)-2,3-Dihydroxy-3-methylbutanoate <=> 3-Methyl-2-oxobutanoic acid + H2O (R04441, EC 4.2.1.9). Catalysed by dihydroxy-acid dehydratase: ilvD (ACETAC_00080).
5) 3-Methyl-2-oxobutanoic acid <=> L-Valine. L-Valine + 2-Oxoglutarate <=> 3-Methyl-2-oxobutanoic acid + L-Glutamate (R01214, EC 2.6.1.42). Catalysed by branched-chain amino acid aminotransferase: ilvE (ACETAC_07645).
6) New starting compound: 2-Oxobutanoate <=> (S)-2-Aceto-2-hydroxybutanoate. Pyruvate + 2-Oxobutanoate <=> (S)-2-Aceto-2-hydroxybutanoate + CO2 (R08648, EC 2.2.1.6). Catalysed by acetolactate synthase I/II/III large subunit: ilvB; acetolactate synthase I/III small subunit: ilvN.
7) (S)-2-Aceto-2-hydroxybutanoate <=> (R)-3-Hydroxy-3-methyl-2-oxopentanoate (R05069, EC 1.1.1.86). Catalysed by ketol-acid reductoisomerase: ilvC.
8) (R)-3-Hydroxy-3-methyl-2-oxopentanoate <=> (R)-2,3-Dihydroxy-3-methylpentanoate. (R)-2,3-Dihydroxy-3-methylpentanoate + NADP+ <=> (R)-3-Hydroxy-3-methyl-2-oxopentanoate + NADPH + H+ (R05068, EC 1.1.1.86). Catalysed by ketol-acid reductoisomerase: ilvC.
9) (R)-2,3-Dihydroxy-3-methylpentanoate <=> (S)-3-Methyl-2-oxopentanoic acid. (R)-2,3-Dihydroxy-3-methylpentanoate <=> (S)-3-Methyl-2-oxopentanoic acid + H2O (R05070, EC 4.2.1.9). Catalysed by dihydroxy-acid dehydratase: ilvD.
10) (S)-3-Methyl-2-oxopentanoic acid <=> L-Isoleucine. L-Isoleucine + 2-Oxoglutarate <=> (S)-3-Methyl-2-oxopentanoic acid + L-Glutamate (R02199, EC 2.6.1.42). Catalysed by branched-chain amino acid aminotransferase: ilvE.

Reaction sequence 2
1) 5-Phospho-alpha-D-ribose 1-diphosphate <=> 1-(5-Phospho-D-ribosyl)-ATP. 1-(5-Phospho-D-ribosyl)-ATP + Diphosphate <=> ATP + 5-Phospho-alpha-D-ribose 1-diphosphate (R01071, EC 2.4.2.17). Catalysed by ATP phosphoribosyltransferase: ACETAC_09170; ATP phosphoribosyltransferase regulatory subunit: hisZ (ACETAC_09175).
2) 1-(5-Phospho-D-ribosyl)-ATP <=> Phosphoribosyl-AMP. 1-(5-Phospho-D-ribosyl)-ATP + H2O <=> Phosphoribosyl-AMP + Diphosphate (R04035, EC 3.6.1.31). Catalysed by phosphoribosyl-AMP cyclohydrolase / phosphoribosyl-ATP pyrophosphohydrolase: ACETAC_09135.
3) Phosphoribosyl-AMP <=> 5-(5-Phospho-D-ribosylaminoformimino)-1-(5-phosphoribosyl)-imidazole-4-carboxamide. Phosphoribosyl-AMP + H2O <=> 5-(5-Phospho-D-ribosylaminoformimino)-1-(5-phosphoribosyl)-imidazole-4-carboxamide (R04037, EC 3.5.4.19). Catalysed by phosphoribosyl-AMP cyclohydrolase / phosphoribosyl-ATP pyrophosphohydrolase: ACETAC_09135.
4) 5-(5-Phospho-D-ribosylaminoformimino)-1-(5-phosphoribosyl)-imidazole-4-carboxamide <=> N-(5'-Phospho-D-1'-ribulosylformimino)-5-amino-1-(5''-phospho-D-ribosyl)-4-imidazolecarboxamide (R04640, EC 5.3.1.16). Catalysed by phosphoribosylformimino-5-aminoimidazole carboxamide ribotide isomerase: hisA (ACETAC_09145).
5) N-(5'-Phospho-D-1'-ribulosylformimino)-5-amino-1-(5''-phospho-D-ribosyl)-4-imidazolecarboxamide <=> D-erythro-1-(Imidazol-4-yl)glycerol 3-phosphate. N-(5'-Phospho-D-1'-ribulosylformimino)-5-amino-1-(5''-phospho-D-ribosyl)-4-imidazolecarboxamide + L-Glutamine <=> D-erythro-1-(Imidazol-4-yl)glycerol 3-phosphate + 1-(5'-Phosphoribosyl)-5-amino-4-imidazolecarboxamide + L-Glutamate (R04558, EC 4.3.2.10). Catalysed by imidazole glycerol-phosphate synthase subunit HisF: hisF (ACETAC_09140); imidazole glycerol-phosphate synthase subunit HisH: hisH (ACETAC_09150).
6) D-erythro-1-(Imidazol-4-yl)glycerol 3-phosphate <=> 3-(Imidazol-4-yl)-2-oxopropyl phosphate. D-erythro-1-(Imidazol-4-yl)glycerol 3-phosphate <=> 3-(Imidazol-4-yl)-2-oxopropyl phosphate + H2O (R03457, EC 4.2.1.19). Catalysed by imidazoleglycerol-phosphate dehydratase: hisB (ACETAC_09155).
7) 3-(Imidazol-4-yl)-2-oxopropyl phosphate <=> L-Histidinol phosphate. L-Histidinol phosphate + 2-Oxoglutarate <=> 3-(Imidazol-4-yl)-2-oxopropyl phosphate + L-Glutamate (R03243, EC 2.6.1.9). Catalysed by histidinol-phosphate aminotransferase: ACETAC_09160.
8) L-Histidinol phosphate <=> L-Histidinol. L-Histidinol phosphate + H2O <=> L-Histidinol + Orthophosphate (R03013, EC 3.1.3.15). Catalysed by histidinol-phosphatase (PHP family): ACETAC_09340.
9) L-Histidinol <=> L-Histidinal. L-Histidinol + NAD+ <=> L-Histidinal + NADH + H+ (R03012, EC 1.1.1.23). Catalysed by histidinol dehydrogenase: hisD (ACETAC_09165).
10) L-Histidinal <=> L-Histidine. L-Histidinal + H2O + NAD+ <=> L-Histidine + NADH + H+ (R01163, EC 1.1.1.23). Catalysed by histidinol dehydrogenase: hisD.

Reaction sequence 3
1) Phosphoenolpyruvate + D-Erythrose 4-phosphate <=> 2-Dehydro-3-deoxy-D-arabino-heptonate 7-phosphate. Phosphoenolpyruvate + D-Erythrose 4-phosphate + H2O <=> 2-Dehydro-3-deoxy-D-arabino-heptonate 7-phosphate + Orthophosphate (R01826, EC 2.5.1.54). Catalysed by 3-deoxy-7-phosphoheptulonate synthase: aroF (ACETAC_02020), aroF (ACETAC_03725).
2) 2-Dehydro-3-deoxy-D-arabino-heptonate 7-phosphate <=> 3-Dehydroquinate. 2-Dehydro-3-deoxy-D-arabino-heptonate 7-phosphate <=> 3-Dehydroquinate + Orthophosphate (R03083, EC 4.2.3.4). Catalysed by 3-dehydroquinate synthase: ACETAC_03670.
3) 3-Dehydroquinate <=> 3-Dehydroshikimate. 3-Dehydroquinate <=> 3-Dehydroshikimate + H2O (R03084, EC 4.2.1.10). Catalysed by 3-dehydroquinate dehydratase II: aroQ (ACETAC_06260).
4) 3-Dehydroshikimate <=> Shikimate. Shikimate + NADP+ <=> 3-Dehydroshikimate + NADPH + H+ (R02413, EC 1.1.1.25). Catalysed by shikimate dehydrogenase: aroE (ACETAC_06345).
5) Shikimate <=> Shikimate 3-phosphate. ATP + Shikimate <=> ADP + Shikimate 3-phosphate (R02412, EC 2.7.1.71). Catalysed by shikimate kinase: ACETAC_06275.
6) Shikimate 3-phosphate <=> 5-O-(1-Carboxyvinyl)-3-phosphoshikimate. Phosphoenolpyruvate + Shikimate 3-phosphate <=> Orthophosphate + 5-O-(1-Carboxyvinyl)-3-phosphoshikimate (R03460, EC 2.5.1.19). Catalysed by 3-phosphoshikimate 1-carboxyvinyltransferase: aroA (ACETAC_03735).
7) 5-O-(1-Carboxyvinyl)-3-phosphoshikimate <=> Chorismate. 5-O-(1-Carboxyvinyl)-3-phosphoshikimate <=> Chorismate + Orthophosphate (R01714, EC 4.2.3.5). Catalysed by chorismate synthase: ACETAC_03065.

Reaction sequence 4
1) Chorismate <=> Anthranilate. Chorismate + Ammonia <=> Anthranilate + Pyruvate + H2O (R00985, EC 4.1.3.27). Catalysed by anthranilate synthase component I: trpE (ACETAC_05040); anthranilate synthase component II: ACETAC_05045. Alternatively: Chorismate + L-Glutamine <=> Anthranilate + Pyruvate + L-Glutamate (R00986, EC 4.1.3.27). Catalysed by anthranilate synthase component I: trpE; anthranilate synthase component II: ACETAC_05045.
2) Anthranilate <=> N-(5-Phospho-D-ribosyl)anthranilate. N-(5-Phospho-D-ribosyl)anthranilate + Diphosphate <=> Anthranilate + 5-Phospho-alpha-D-ribose 1-diphosphate (R01073, EC 2.4.2.18). Catalysed by anthranilate phosphoribosyltransferase: trpD (ACETAC_05050).
3) N-(5-Phospho-D-ribosyl)anthranilate <=> 1-(2-Carboxyphenylamino)-1-deoxy-D-ribulose 5-phosphate (R03509, EC 5.3.1.24). Catalysed by phosphoribosylanthranilate isomerase: ACETAC_05060.
4) 1-(2-Carboxyphenylamino)-1-deoxy-D-ribulose 5-phosphate <=> Indoleglycerol phosphate. 1-(2-Carboxyphenylamino)-1-deoxy-D-ribulose 5-phosphate <=> Indoleglycerol phosphate + CO2 + H2O (R03508, EC 4.1.1.48). Catalysed by indole-3-glycerol phosphate synthase: trpC (ACETAC_05055).
5) Indoleglycerol phosphate <=> L-Tryptophan. L-Serine + Indoleglycerol phosphate <=> L-Tryptophan + D-Glyceraldehyde 3-phosphate + H2O (R02722, EC 4.2.1.20). Catalysed by tryptophan synthase alpha chain: ACETAC_05070; tryptophan synthase beta chain: trpB (ACETAC_05065).

Reaction sequence 5
1) L-Aspartate <=> 4-Phospho-L-aspartate. ATP + L-Aspartate <=> ADP + 4-Phospho-L-aspartate (R00480, EC 2.7.2.4). Catalysed by aspartate kinase: dapG (ACETAC_05315).
2) 4-Phospho-L-aspartate <=> L-Aspartate 4-semialdehyde. L-Aspartate 4-semialdehyde + Orthophosphate + NADP+ <=> 4-Phospho-L-aspartate + NADPH + H+ (R02291, EC 1.2.1.11). Catalysed by aspartate-semialdehyde dehydrogenase: ACETAC_02830.
3) L-Aspartate 4-semialdehyde <=> L-Homoserine. L-Homoserine + NAD+ <=> L-Aspartate 4-semialdehyde + NADH + H+ (R01773, EC 1.1.1.3). Catalysed by homoserine dehydrogenase: ACETAC_00305. Alternatively: L-Homoserine + NADP+ <=> L-Aspartate 4-semialdehyde + NADPH + H+ (R01775, EC 1.1.1.3). Catalysed by homoserine dehydrogenase: ACETAC_00305.
4) L-Homoserine <=> O-Phospho-L-homoserine. ATP + L-Homoserine <=> ADP + O-Phospho-L-homoserine (R01771, EC 2.7.1.39). Catalysed by homoserine kinase: ACETAC_00315.
5) O-Phospho-L-homoserine <=> L-Threonine. O-Phospho-L-homoserine + H2O <=> L-Threonine + Orthophosphate (R01466, EC 4.2.3.1). Catalysed by threonine synthase: ACETAC_00310.

Reaction sequence 6
1) 3-Methyl-2-oxobutanoic acid + Acetyl-CoA <=> alpha-Isopropylmalate. alpha-Isopropylmalate + CoA <=> Acetyl-CoA + 3-Methyl-2-oxobutanoic acid + H2O (R01213, EC 2.3.3.13). Catalysed by 2-isopropylmalate synthase: ACETAC_00060, ACETAC_04580.
2) alpha-Isopropylmalate <=> (2R,3S)-3-Isopropylmalate. alpha-Isopropylmalate <=> 2-Isopropylmaleate + H2O (R03968, EC 4.2.1.33). Catalysed by 3-isopropylmalate/(R)-2-methylmalate dehydratase large subunit: leuC (ACETAC_00065); 3-isopropylmalate/(R)-2-methylmalate dehydratase small subunit: leuD (ACETAC_00070). Then: (2R,3S)-3-Isopropylmalate <=> 2-Isopropylmaleate + H2O (R04001, EC 4.2.1.33). Catalysed by 3-isopropylmalate/(R)-2-methylmalate dehydratase large subunit: leuC; 3-isopropylmalate/(R)-2-methylmalate dehydratase small subunit: leuD.
3) (2R,3S)-3-Isopropylmalate => 4-Methyl-2-oxopentanoate. (2R,3S)-3-Isopropylmalate + NAD+ <=> (2S)-2-Isopropyl-3-oxosuccinate + NADH + H+ (R04426, EC 1.1.1.85). Catalysed by 3-isopropylmalate dehydrogenase: leuB (ACETAC_00075). Then: 4-Methyl-2-oxopentanoate + CO2 <=> (2S)-2-Isopropyl-3-oxosuccinate (R01652). Non-enzymatic.

Reaction sequence 7
1) D-Glucose 1-phosphate <=> dTDP-glucose. dTTP + D-Glucose 1-phosphate <=> Diphosphate + dTDP-glucose (R02328, EC 2.7.7.24). Catalysed by glucose-1-phosphate thymidylyltransferase: rfbA (ACETAC_02415).
2) dTDP-glucose <=> dTDP-4-oxo-6-deoxy-D-glucose. dTDP-glucose <=> dTDP-4-oxo-6-deoxy-D-glucose + H2O (R06513, EC 4.2.1.46). Catalysed by dTDP-glucose 4,6-dehydratase: rfbB (ACETAC_02410).
3) dTDP-4-oxo-6-deoxy-D-glucose <=> dTDP-4-dehydro-beta-L-rhamnose (R06514, EC 5.1.3.13). Catalysed by dTDP-4-dehydrorhamnose 3,5-epimerase: rfbC (ACETAC_02425).
4) dTDP-4-dehydro-beta-L-rhamnose <=> dTDP-L-rhamnose. dTDP-L-rhamnose + NADP+ <=> dTDP-4-dehydro-beta-L-rhamnose + NADPH + H+ (R02777, EC 1.1.1.133). Catalysed by dTDP-4-dehydrorhamnose reductase: rfbD (ACETAC_02420).

Reaction sequence 8
1) L-Serine <=> O-Acetyl-L-serine. L-Serine + Acetyl-CoA <=> O-Acetyl-L-serine + CoA (R00586, EC 2.3.1.30). Catalysed by serine O-acetyltransferase: cysE (ACETAC_10085).
2) O-Acetyl-L-serine + Hydrogen sulfide <=> L-Cysteine. O-Acetyl-L-serine + Hydrogen sulfide <=> L-Cysteine + Acetate (R00897, EC 2.5.1.47). Catalysed by cysteine synthase: cysK (ACETAC_07515).

Reaction sequence 9 (genes listed for only part of it)
1) GTP <=> 2,5-Diamino-6-(5-phospho-D-ribosylamino)pyrimidin-4(3H)-one. GTP + 4 H2O <=> Formate + 2,5-Diamino-6-(5-phospho-D-ribosylamino)pyrimidin-4(3H)-one + 2 Orthophosphate (R00425, EC 3.5.4.25). Catalysed by 3,4-dihydroxy 2-butanone 4-phosphate synthase / GTP cyclohydrolase II: ACETAC_00100.
2) 2,5-Diamino-6-(5-phospho-D-ribosylamino)pyrimidin-4(3H)-one <=> 5-Amino-6-(5'-phosphoribosylamino)uracil. 2,5-Diamino-6-(5-phospho-D-ribosylamino)pyrimidin-4(3H)-one + H2O <=> 5-Amino-6-(5'-phosphoribosylamino)uracil + Ammonia (R03459, EC 3.5.4.26). Catalysed by diaminohydroxyphosphoribosylaminopyrimidine deaminase / 5-amino-6-(5-phosphoribosylamino)uracil reductase: ribD (ACETAC_00090).
3) 5-Amino-6-(5'-phosphoribosylamino)uracil <=> 5-Amino-6-(5'-phospho-D-ribitylamino)uracil. 5-Amino-6-(5'-phospho-D-ribitylamino)uracil + NADP+ <=> 5-Amino-6-(5'-phosphoribosylamino)uracil + NADPH + H+ (R03458, EC 1.1.1.193). Catalysed by diaminohydroxyphosphoribosylaminopyrimidine deaminase / 5-amino-6-(5-phosphoribosylamino)uracil reductase: ribD.
4) 5-Amino-6-(5'-phospho-D-ribitylamino)uracil <=> 5-Amino-6-(1-D-ribitylamino)uracil. Reaction R07280.
5) New starting compound: D-Ribulose 5-phosphate <=> L-3,4-Dihydroxybutan-2-one 4-phosphate. D-Ribulose 5-phosphate <=> L-3,4-Dihydroxybutan-2-one 4-phosphate + Formate (R07281, EC 4.1.99.12). Catalysed by 3,4-dihydroxy 2-butanone 4-phosphate synthase / GTP cyclohydrolase II: ACETAC_00100.
6) 5-Amino-6-(1-D-ribitylamino)uracil + L-3,4-Dihydroxybutan-2-one 4-phosphate <=> 6,7-Dimethyl-8-(D-ribityl)lumazine. 5-Amino-6-(1-D-ribitylamino)uracil + L-3,4-Dihydroxybutan-2-one 4-phosphate <=> 6,7-Dimethyl-8-(D-ribityl)lumazine + 2 H2O + Orthophosphate (R04457, EC 2.5.1.78). Catalysed by 6,7-dimethyl-8-ribityllumazine synthase: ACETAC_00105.
7) 6,7-Dimethyl-8-(D-ribityl)lumazine <=> Riboflavin. 2 6,7-Dimethyl-8-(D-ribityl)lumazine <=> Riboflavin + 5-Amino-6-(1-D-ribitylamino)uracil (R00066, EC 2.5.1.9). Catalysed by riboflavin synthase: ribE (ACETAC_00095).
8) Riboflavin <=> FMN. ATP + Riboflavin <=> ADP + FMN (R00549, EC 2.7.1.26). Catalysed by riboflavin kinase / FMN adenylyltransferase: ACETAC_05285.
9) FMN <=> FAD. ATP + FMN <=> Diphosphate + FAD (R00161, EC 2.7.7.2). Catalysed by riboflavin kinase / FMN adenylyltransferase: ACETAC_05285.

Reaction sequence 10 (genes listed for only part of it)
1) D-Glyceraldehyde 3-phosphate + Pyruvate <=> 1-Deoxy-D-xylulose 5-phosphate. Pyruvate + D-Glyceraldehyde 3-phosphate <=> 1-Deoxy-D-xylulose 5-phosphate + CO2 (R05636, EC 2.2.1.7). Catalysed by 1-deoxy-D-xylulose-5-phosphate synthase: ACETAC_06160.
2) 1-Deoxy-D-xylulose 5-phosphate <=> 2-C-Methyl-D-erythritol 4-phosphate. 2-C-Methyl-D-erythritol 4-phosphate + NADP+ <=> 1-Deoxy-D-xylulose 5-phosphate + NADPH + H+ (R05688, EC 1.1.1.267). Catalysed by 1-deoxy-D-xylulose-5-phosphate reductoisomerase: ACETAC_05220.
3) 2-C-Methyl-D-erythritol 4-phosphate <=> 4-(Cytidine 5'-diphospho)-2-C-methyl-D-erythritol. 2-C-Methyl-D-erythritol 4-phosphate + CTP <=> 4-(Cytidine 5'-diphospho)-2-C-methyl-D-erythritol + Diphosphate (R05633, EC 2.7.7.60). Catalysed by 2-C-methyl-D-erythritol 4-phosphate cytidylyltransferase: ispD (ACETAC_10115).
4) 4-(Cytidine 5'-diphospho)-2-C-methyl-D-erythritol <=> 2-Phospho-4-(cytidine 5'-diphospho)-2-C-methyl-D-erythritol. 4-(Cytidine 5'-diphospho)-2-C-methyl-D-erythritol + ATP <=> 2-Phospho-4-(cytidine 5'-diphospho)-2-C-methyl-D-erythritol + ADP (R05634, EC 2.7.1.148). Catalysed by 4-diphosphocytidyl-2-C-methyl-D-erythritol kinase: ACETAC_00660.
5) 2-Phospho-4-(cytidine 5'-diphospho)-2-C-methyl-D-erythritol <=> 2-C-Methyl-D-erythritol 2,4-cyclodiphosphate. 2-Phospho-4-(cytidine 5'-diphospho)-2-C-methyl-D-erythritol <=> 2-C-Methyl-D-erythritol 2,4-cyclodiphosphate + CMP (R05637, EC 4.6.1.12). Catalysed by 2-C-methyl-D-erythritol 2,4-cyclodiphosphate synthase: ACETAC_10105.
6) 2-C-Methyl-D-erythritol 2,4-cyclodiphosphate <=> 1-Hydroxy-2-methyl-2-butenyl 4-diphosphate. 2-C-Methyl-D-erythritol 2,4-cyclodiphosphate + 2 Reduced ferredoxin <=> 1-Hydroxy-2-methyl-2-butenyl 4-diphosphate + H2O + 2 Oxidized ferredoxin (R08689, EC 1.17.7.1). Catalysed by (E)-4-hydroxy-3-methylbut-2-enyl-diphosphate synthase: ispG (ACETAC_05230). Alternatively: 1-Hydroxy-2-methyl-2-butenyl 4-diphosphate + H2O + Oxidized flavodoxin <=> 2-C-Methyl-D-erythritol 2,4-cyclodiphosphate + Reduced flavodoxin (R10859, EC 1.17.7.3). Catalysed by (E)-4-hydroxy-3-methylbut-2-enyl-diphosphate synthase: ispG.
7) 1-Hydroxy-2-methyl-2-butenyl 4-diphosphate <=> Isopentenyl diphosphate. 1-Hydroxy-2-methyl-2-butenyl 4-diphosphate + 2 Reduced ferredoxin + 2 H+ <=> Isopentenyl diphosphate + 2 Oxidized ferredoxin + H2O (R05884, EC 1.17.7.4). Catalysed by 4-hydroxy-3-methylbut-2-en-1-yl diphosphate reductase: ACETAC_05555.
8) Isopentenyl diphosphate <=> Dimethylallyl diphosphate. Reaction R01123.

Reaction sequence 11 (genes listed for only part of it)
1) L-Aspartate <=> 4-Phospho-L-aspartate. Reaction R00480 (dapG), as in step 1 of reaction sequence 5.
2) 4-Phospho-L-aspartate <=> L-Aspartate 4-semialdehyde. Reaction R02291 (ACETAC_02830), as in step 2 of reaction sequence 5.
3) L-Aspartate 4-semialdehyde <=> (2S,4S)-4-Hydroxy-2,3,4,5-tetrahydrodipicolinate. L-Aspartate 4-semialdehyde + Pyruvate <=> (2S,4S)-4-Hydroxy-2,3,4,5-tetrahydrodipicolinate + H2O (R10147, EC 4.3.3.7). Catalysed by 4-hydroxy-tetrahydrodipicolinate synthase: ACETAC_02825.
4) (2S,4S)-4-Hydroxy-2,3,4,5-tetrahydrodipicolinate <=> 2,3,4,5-Tetrahydrodipicolinate. 2,3,4,5-Tetrahydrodipicolinate + NAD+ + H2O <=> (2S,4S)-4-Hydroxy-2,3,4,5-tetrahydrodipicolinate + NADH + H+ (R04198, EC 1.17.1.8). Catalysed by 4-hydroxy-tetrahydrodipicolinate reductase: ACETAC_02820. Alternatively: 2,3,4,5-Tetrahydrodipicolinate + NADP+ + H2O <=> (2S,4S)-4-Hydroxy-2,3,4,5-tetrahydrodipicolinate + NADPH + H+ (R04199, EC 1.17.1.8). Catalysed by 4-hydroxy-tetrahydrodipicolinate reductase: ACETAC_02820.
5) 2,3,4,5-Tetrahydrodipicolinate <=> LL-2,6-Diaminoheptanedioate. Reaction R07613.
6) LL-2,6-Diaminoheptanedioate <=> meso-2,6-Diaminoheptanedioate (R02735, EC 5.1.1.7). Catalysed by diaminopimelate epimerase: ACETAC_07145.
7) meso-2,6-Diaminoheptanedioate <=> L-Lysine. meso-2,6-Diaminoheptanedioate <=> L-Lysine + CO2 (R00451, EC 4.1.1.20). Catalysed by diaminopimelate decarboxylase: lysA (ACETAC_04415).

Reaction sequence 12 (genes listed for only part of it)
1) L-Glutamyl-tRNA(Glu) <=> (S)-4-Amino-5-oxopentanoate. L-Glutamyl-tRNA(Glu) + NADPH + H+ <=> (S)-4-Amino-5-oxopentanoate + tRNA(Glu) + NADP+ (R04109, EC 1.2.1.70). Catalysed by glutamyl-tRNA reductase: ACETAC_04345.
2) (S)-4-Amino-5-oxopentanoate <=> 5-Aminolevulinate. 5-Aminolevulinate <=> (S)-4-Amino-5-oxopentanoate (R02272, EC 5.4.3.8). Catalysed by glutamate-1-semialdehyde 2,1-aminomutase: hemL (ACETAC_08485).
3) 5-Aminolevulinate <=> Porphobilinogen. 2 5-Aminolevulinate <=> Porphobilinogen + 2 H2O (R00036, EC 4.2.1.24). Catalysed by porphobilinogen synthase: hemB (ACETAC_08475).
4) Porphobilinogen <=> Hydroxymethylbilane. 4 Porphobilinogen + H2O <=> Hydroxymethylbilane + 4 Ammonia (R00084, EC 2.5.1.61). Catalysed by hydroxymethylbilane synthase: hemC (ACETAC_04350).
5) Hydroxymethylbilane <=> Uroporphyrinogen III. Hydroxymethylbilane <=> Uroporphyrinogen III + H2O (R03165, EC 4.2.1.75). Catalysed by uroporphyrinogen III methyltransferase / synthase: cobA (ACETAC_04355).
6) Uroporphyrinogen III <=> Precorrin 2. 2 S-Adenosyl-L-methionine + Uroporphyrinogen III <=> 2 S-Adenosyl-L-homocysteine + Precorrin 2 (R03194, EC 2.1.1.107). Catalysed by uroporphyrinogen III methyltransferase / synthase: cobA.
7) Precorrin 2 <=> Sirohydrochlorin. Precorrin 2 + NAD+ <=> Sirohydrochlorin + NADH + H+ (R03947, EC 1.3.1.76). Catalysed by precorrin-2 dehydrogenase: ACETAC_08480.
8) Sirohydrochlorin <=> Siroheme. Reaction R02864.

Reaction sequence 13 (genes listed for only part of it)
1) Ammonia <=> L-Glutamine. ATP + L-Glutamate + Ammonia <=> ADP + Orthophosphate + L-Glutamine (R00253, EC 6.3.1.2). Catalysed by glutamine synthetase: glnA (ACETAC_02840), ACETAC_07955.
2) L-Glutamine <=> Carbamoyl phosphate. 2 ATP + L-Glutamine + HCO3- + H2O <=> 2 ADP + Orthophosphate + L-Glutamate + Carbamoyl phosphate (R00575, EC 6.3.5.5). Catalysed by carbamoyl-phosphate synthase large subunit: carB (ACETAC_09095); carbamoyl-phosphate synthase small subunit: carA (ACETAC_09100).
3) Carbamoyl phosphate <=> L-Citrulline. Carbamoyl phosphate + L-Ornithine <=> Orthophosphate + L-Citrulline (R01398, EC 2.1.3.3). Catalysed by ornithine carbamoyltransferase: argF (ACETAC_09020).
4) L-Citrulline <=> N-(L-Arginino)succinate. ATP + L-Citrulline + L-Aspartate <=> AMP + Diphosphate + N-(L-Arginino)succinate (R01954, EC 6.3.4.5). Catalysed by argininosuccinate synthase: ACETAC_00890.
5) N-(L-Arginino)succinate <=> L-Arginine. N-(L-Arginino)succinate <=> Fumarate + L-Arginine (R01086, EC 4.3.2.1). Catalysed by argininosuccinate lyase: argH (ACETAC_00895).
6) L-Arginine <=> CO2 + Ammonia. Reaction R13308.

Reaction sequence 14 (genes listed for only part of it)
1) L-Valine <=> 3-Methyl-2-oxobutanoic acid. Reaction R01214 (ilvE), as in step 5 of reaction sequence 1.
2) 3-Methyl-2-oxobutanoic acid <=> 2-Dehydropantoate. 5,10-Methylenetetrahydrofolate + 3-Methyl-2-oxobutanoic acid + H2O <=> Tetrahydrofolate + 2-Dehydropantoate (R01226, EC 2.1.2.11). Catalysed by 3-methyl-2-oxobutanoate hydroxymethyltransferase: panB (ACETAC_08420).
3) 2-Dehydropantoate <=> (R)-Pantoate. Reaction R02472.
4) New starting compound: L-Aspartate <=> beta-Alanine. L-Aspartate <=> beta-Alanine + CO2 (R00489, EC 4.1.1.11). Catalysed by aspartate 1-decarboxylase: ACETAC_08430.
5) (R)-Pantoate + beta-Alanine <=> Pantothenate. ATP + (R)-Pantoate + beta-Alanine <=> AMP + Diphosphate + Pantothenate (R02473, EC 6.3.2.1). Catalysed by pantoate--beta-alanine ligase: ACETAC_08425.

Reaction sequence 15
1) Chorismate <=> Prephenate (R01715, EC 5.4.99.5). Catalysed by chorismate mutase: aroH (ACETAC_05540); chorismate mutase: ACETAC_00300.
2) Prephenate <=> Phenylpyruvate. Prephenate <=> Phenylpyruvate + H2O + CO2 (R01373, EC 4.2.1.51). Catalysed by prephenate dehydratase: pheA (ACETAC_03720).
3) Phenylpyruvate <=> L-Phenylalanine. L-Phenylalanine + 2-Oxoglutarate <=> Phenylpyruvate + L-Glutamate (R00694, EC 2.6.1.1, 2.6.1.9). Catalysed by aspartate aminotransferase: ACETAC_05430; histidinol-phosphate aminotransferase: ACETAC_09160.

Reaction sequence 16
1) Dimethylallyl diphosphate + Isopentenyl diphosphate <=> Geranyl diphosphate. Dimethylallyl diphosphate + Isopentenyl diphosphate <=> Diphosphate + Geranyl diphosphate (R01658, EC 2.5.1.1). Catalysed by geranylgeranyl diphosphate synthase, type II: ACETAC_06170.
2) Geranyl diphosphate + Isopentenyl diphosphate <=> trans,trans-Farnesyl diphosphate. Geranyl diphosphate + Isopentenyl diphosphate <=> Diphosphate + trans,trans-Farnesyl diphosphate (R02003, EC 2.5.1.10). Catalysed by geranylgeranyl diphosphate synthase, type II: ACETAC_06170.
3) trans,trans-Farnesyl diphosphate + Isopentenyl diphosphate <=> Geranylgeranyl diphosphate. trans,trans-Farnesyl diphosphate + Isopentenyl diphosphate <=> Diphosphate + Geranylgeranyl diphosphate (R02061, EC 2.5.1.29). Catalysed by geranylgeranyl diphosphate synthase, type II: ACETAC_06170.

Reaction sequence 17 (genes listed for only part of it)
1) D-Glucose 1-phosphate <=> ADP-glucose. ATP + D-Glucose 1-phosphate <=> Diphosphate + ADP-glucose (R00948, EC 2.7.7.27). Catalysed by glucose-1-phosphate adenylyltransferase: ACETAC_02045, glgD (ACETAC_02050).
2) ADP-glucose <=> Amylose. ADP-glucose + Amylose <=> ADP + Amylose (R02421, EC 2.4.1.21). Catalysed by starch synthase: glgA (ACETAC_02055).
3) Amylose <=> Starch (R02110, EC 2.4.1.18). Catalysed by 1,4-alpha-glucan branching enzyme: glgB (ACETAC_02040).
4) Starch <=> Maltodextrin. Reaction R11261.
5) Maltodextrin <=> 1-alpha-D-[(1->4)-alpha-D-Glucosyl](n-1)-alpha-D-glucopyranoside. Reaction R01824.
6) 1-alpha-D-[(1->4)-alpha-D-Glucosyl](n-1)-alpha-D-glucopyranoside <=> alpha,alpha-Trehalose. Reaction R11256.

The pathway described above: Biosynthesis of secondary metabolites - Aceticella autotrophica
KEGG pathway aaut01110
Class: Pathway map
